NAD metabolism in Mycolicibacterium fortuitum
Subsystem of Mycobacterium_fortuitum_subsp_fortuitum_DSM_46621 (opencobra/cobratoolbox), a genome-scale metabolic model of Mycolicibacterium fortuitum. It holds 20 reactions and 20 genes.

1. L-aspartate oxidase (ASPO1), EC 1.4.3.16, 1.4.3.2
   O2 + H2O + L-aspartate(1-) -> Ammonium + Hydrogen peroxide + Oxaloacetate  (cytosol)
   Genes: g.25575.CDS.4303

2. L-aspartate oxidase (ASPO5), EC 1.5.99
   Fumarate + L-aspartate(1-) -> H+ + Iminoaspartate + Succinate  (cytosol)

3. quinolinate synthase (QULNS), EC 2.5.1.72
   Dihydroxyacetone phosphate + Iminoaspartate -> 2 H2O + phosphate + quinolinate(2-)  (cytosol)
   Genes: 1214102.3.peg.5608

4. nicotinate-nucleotide diphosphorylase (carboxylating) (NNDPR), EC 2.4.2.19
   2 H+ + 5-Phospho-alpha-D-ribose 1-diphosphate + quinolinate(2-) -> CO2 + Diphosphate + Nicotinate D-ribonucleotide  (cytosol)
   Genes: 1214102.3.peg.4955

5. nicotinate-nucleotide adenylyltransferase (NNATr), EC 2.7.7.1, 2.7.7.18
   H+ + ATP + Nicotinate D-ribonucleotide -> Diphosphate + Deamino-NAD+  (cytosol)
   Genes: 1214102.3.peg.5773

6. NAD synthase (nh3) (NADS1), EC 6.3.1.5, 6.3.5.1
   Ammonium + ATP + Deamino-NAD+ -> H+ + NAD+ + AMP + Diphosphate  (cytosol)
   Genes: 1214102.3.peg.4783

7. NAD synthase (glutamine-hydrolysing) (NADS2), EC 6.3.5.1
   H2O + ATP + L-glutamine + Deamino-NAD+ -> H+ + NAD+ + L-glutamate(1-) + AMP + Diphosphate  (cytosol)
   Genes: g.25575.CDS.4877

8. Nicotinate-nucleotide dimethylbenzimidazole phosphoribosyltransferase (NNDMBRT), EC 2.4.2.21
   Nicotinate D-ribonucleotide + 5,6-Dimethylbenzimidazole -> H+ + Nicotinate + N1-(5-Phospho-alpha-D-ribosyl)-5,6-dimethylbenzimidazole  (cytosol)
   Genes: g.25575.CDS.5452

9. NAPRTase (NAPRT), EC 2.4.2.11
   H+ + 5-Phospho-alpha-D-ribose 1-diphosphate + Nicotinate -> Diphosphate + Nicotinate D-ribonucleotide  (cytosol)
   Genes: g.25575.CDS.1263

10. nucleotide phosphatase (NP1_r), EC 2.4.2.1
   H+ + Nicotinate + alpha-D-Ribose 1-phosphate <-> phosphate + Nicotinate D-ribonucleoside  (cytosol)
   Genes: g.25575.CDS.1930

11. L-aspartate oxidase (ASPO6), EC 1.4.3.16
   O2 + L-aspartate(1-) -> H+ + Hydrogen peroxide + Iminoaspartate  (cytosol)
   Genes: g.25575.CDS.4303

12. L-aspartate oxidase (ASPO7)
   L-aspartate(1-) + FMN -> H+ + Iminoaspartate + Reduced FMN  (cytosol)
   Genes: 1214102.3.peg.4954

13. NAD kinase (NADK), EC 2.7.1.23
   NAD+ + ATP -> H+ + NADP+ + ADP  (cytosol)
   Genes: g.25575.CDS.5424

14. NAD kinase (dTTP) (NADK2), EC 2.7.1.23
   NAD+ + dTTP -> H+ + NADP+ + dTDP  (cytosol)
   Genes: g.25575.CDS.5424

15. nicotinamide-nucleotide adenylyltransferase (NMNAT), EC 2.7.7.1, 2.7.7.18
   H+ + ATP + NMN -> NAD+ + Diphosphate  (cytosol)
   Genes: g.25575.CDS.4558 or g.25575.CDS.5186

16. NMN phosphatase (NMNPH)
   H+ + ADP + NMN -> ATP + N-Ribosylnicotinamide  (cytosol)
   Genes: g.25575.CDS.4558 or g.25575.CDS.1217

17. purine-nucleoside phosphorylase (PNP), EC 2.4.2, 2.4.2.1
   phosphate + N-Ribosylnicotinamide <-> H+ + Nicotinamide + alpha-D-Ribose 1-phosphate  (cytosol)
   Genes: g.25575.CDS.1930

18. nicotinamidase (NNAM), EC 3.5.1.19
   H2O + Nicotinamide -> Ammonium + Nicotinate  (cytosol)
   Genes: g.25575.CDS.4525 or g.25575.CDS.5811 or g.25575.CDS.2136

19. NAD(P) transhydrogenase (B-specific) (THD1)
   NAD+ + NADPH <-> NADH + NADP+  (cytosol)
   Genes: g.25575.CDS.2594 or g.25575.CDS.1734 or g.25575.CDS.1881

20. NAD(P) transhydrogenase (THD2), EC 1.6.1.1
   NADH [cytosol] + NADP+ [cytosol] + 2 H+ [extracellular space] -> 2 H+ [cytosol] + NAD+ [cytosol] + NADPH [cytosol]
   Genes: (g.25575.CDS.1734 and g.25575.CDS.1881) or g.25575.CDS.2594